# Cardiolipin Biosynthesis CL(14:0/20:3(11Z,14Z,17Z)/20:5(5Z,8Z,11Z,14Z,17Z)/14:0) (SMP0201990)

Organism: Homo sapiens
Category: Metabolite Pathway / Metabolic

## Description
Cardiolipin (CL) is an important component of the inner mitochondrial membrane where it constitutes about 20% of the total lipid composition. It is essential for the optimal function of numerous enzymes that are involved in mitochondrial energy metabolism (Wikipedia). Cardiolipin biosynthesis occurs mainly in the mitochondria, but there also exists an alternative synthesis route for CDP-diacylglycerol that takes place in the endoplasmic reticulum. This second route may supplement this pathway. All membrane-localized enzymes are coloured dark green in the image. First, dihydroxyacetone phosphate (or glycerone phosphate) from glycolysis is used by the cytosolic enzyme glycerol-3-phosphate dehydrogenase [NAD(+)] to synthesize sn-glycerol 3-phosphate. Second, the mitochondrial outer membrane enzyme glycerol-3-phosphate acyltransferase esterifies an acyl-group to the sn-1 position of sn-glycerol 3-phosphate to form 1-acyl-sn-glycerol 3-phosphate (lysophosphatidic acid or LPA). Third, the enzyme 1-acyl-sn-glycerol-3-phosphate acyltransferase converts LPA into phosphatidic acid (PA or 1,2-diacyl-sn-glycerol 3-phosphate) by esterifying an acyl-group to the sn-2 position of the glycerol backbone. PA is then transferred to the inner mitochondrial membrane to continue cardiolipin synthesis. Fourth, magnesium-dependent phosphatidate cytidylyltransferase catalyzes the conversion of PA into CDP-diacylglycerol. Fifth, CDP-diacylglycerol--glycerol-3-phosphate 3-phosphatidyltransferase synthesizes phosphatidylglycerophosphate (PGP). Sixth, phosphatidylglycerophosphatase and protein-tyrosine phosphatase dephosphorylates PGP to form phosphatidylglycerol (PG). Last, cardiolipin synthase catalyzes the synthesis of cardiolipin by transferring a phosphatidyl group from a second CDP-diacylglycerol to PG. It requires a divalent metal cation cofactor.

## Proteins
Glycerol-3-phosphate dehydrogenase [NAD(+)], cytoplasmic (GPD1, P21695); 1-Acyl-sn-glycerol-3-phosphate acyltransferase epsilon (AGPAT5, Q9NUQ2); Phosphatidate cytidylyltransferase 2 (CDS2, O95674); CDP-diacylglycerol--glycerol-3-phosphate 3-phosphatidyltransferase, mitochondrial (PGS1, Q32NB8); Phosphatidylglycerophosphatase and protein-tyrosine phosphatase 1 (PTPMT1, Q8WUK0); Cardiolipin synthase (CRLS1, Q9UJA2); Glycerol-3-phosphate acyltransferase

## Genes in the diagram
GPAM

## Metabolites
Coenzyme A; Cytidine monophosphate; Cytidine triphosphate; Dihydroxyacetone phosphate; Eicosatrienoyl-CoA; Glycerol 3-phosphate; Hydrogen Ion; LysoPA(14:0/0:0); NAD; NADH; PG(16:0/16:0); Phosphate; Pyrophosphate; Tetradecanoyl-CoA ; Water

## Reactions among these elements
1. Dihydroxyacetone phosphate + NADH => Glycerol 3-phosphate + NAD; catalysed by Glycerol-3-phosphate dehydrogenase [NAD(+)], cytoplasmic (GPD1)
2. Tetradecanoyl-CoA  + Glycerol 3-phosphate => Coenzyme A + LysoPA(14:0/0:0); catalysed by Glycerol-3-phosphate acyltransferase (GPAM), glycerol-3-phosphate acyltransferase

## References
PMID 16678169, PMID 21173190, PMID 22409430, PMID 18238778, PMID 16460752, PMID 24549054, PMID 7772607, PMID 14702039, PMID 17974005